699036.5 (emmamglass/PATHGENN): Methane metabolism
Organism: Clostridioides difficile CF5
15 reactions and 32 genes.
The model file names no subsystems; reactions are grouped by the subsystem or pathway that their identifiers have in BiGG, VMH, KEGG or MetaCyc, so a group may be only a fragment of its pathway.
The model names genes by KEGG entries, such as pdc:CDIF630_00293. These are probably homologs, not this organism's own genes.

reaction | equation | compartment | EC | gene rule | PMID
rxn07849 | H2O + Formylmethanofuran ⇌ Formate + Methanofuran | cytosol | 1.2.99.5 | pdc:CDIF630_00293 or dfl:DFE_1350 or afg:AFULGI_00004370 | -
Formate dehydrogenase (NADP+) | NADP + Formate → NADPH + CO2 | cytosol | 1.17.1.10, 1.2.1.43 | chy:CHY_0733 or psel:GM415_12865 | -
D-Arabino-Hex-3-Ulose-6-Phosphate Isomerase | D-arabino-6-Phospho-hex-3-ulose ⇌ D-fructose-6-phosphate | cytosol | 5.3.1.27 | mthr:MSTHT_0838 or mfv:Mfer_1158 or exm:U719_13050 or ast:Asulf_00165 | -
Phosphofructokinase | ATP + D-fructose-6-phosphate ⇌ ADP + H+ + D-fructose-1,6-bisphosphate | cytosol | 2.7.1.11 | cdf:CD630_33950 or cdf:CD630_31100 or pdc:CDIF630_03359 | -
Fructose-Bisphosphate Aldolase, Putative | Glyceraldehyde3-phosphate + Glycerone-phosphate ⇌ D-fructose-1,6-bisphosphate | cytosol | 4.1.2.13 | cdf:CD630_31350 or cdc:CD196_0388 | -
Fructose-1,6-Bisphosphatase, Putative / D-Fructose-1,6-Bisphosphate 1-Phosphohydrolase, Putative / Fbpase, Putative | H2O + D-fructose-1,6-bisphosphate ⇌ Phosphate + D-fructose-6-phosphate | cytosol | 3.1.3.11 | cdf:CD630_11910 | -
carbon-monoxide,water:ferredoxin oxidoreductase | CO2 + 3 H+ + Reducedferredoxin ⇌ CO + H2O + Oxidizedferredoxin | cytosol | 1.2.7.4 | twi:Thewi_0374 or cdf:CD630_01740 or tfr:BR63_06570 or dhy:DESAM_22496 or cdc:CD196_0661 or cdf:CD630_01750 | -
Carbon Monoxide Dehydrogenase/Acetyl-Coa Synthase (Codh/Acs) | 5-Methyl-H4MPT + CoA + CO → Acetyl-CoA + H+ + H4MPT | cytosol | 1.2.7.4, 1.2.99.2, 2.1.1.- | cdf:CD630_07260 or cdf:CD630_07250 | -
5,10-methylenetetrahydromethanopterin:glycine hydroxymethyltransferase | H4MPT + L-Serine ⇌ 5,10-Methylenetetrahydromethanopterin + H2O + Glycine | cytosol | 2.1.2.-, 2.1.2.1 | cdf:CD630_27260 or cdf:CD630_28340 | -
Coenzyme B:coenzyme M:methanophenazine oxidoreductase | CoM-S-S-CoB + Dihydromethanophenazine ⇌ HTP + Methanophenazine + CoM | cytosol | 1.8.98.1 | mhaz:BHR79_08975 | -
dimethylamine:5-hydroxybenzimidazolylcobamide Co-methyltransferase | (CH3)2NH + CoM ⇌ Methyl CoM + Methanamine | cytosol | 2.1.1.249 | psor:RSJ16_09065 | -
Methylamine:L-glutamate N-methyltransferase | Methanamine + L-Glutamate ⇌ N-Methyl-L-glutamate + NH3 | cytosol | 2.1.1.21 | pdc:CDIF630_00947 | -
(2S)-Lactyl-2-Diphospho-5'-Guanosine:7,8-Didemethyl-8-Hydroxy-5-Deazariboflavin Lactylphosphotransferase | 7,8-didemethyl-8-hydroxy-5-deazariboflavin + lactyl-(2)-diphospho-(5')-guanosine → 10-[(2S,3S,4R)-5-{[(1S)-1-carboxylatoethyl phosphonato]oxy}-2,3,4-trihydroxypentyl]-8-hydroxy- 2,4-dioxo-2H,3H,4H,10H-pyrimido[4,5-b]quinolin-3-ide + H+ + GMP | cytosol | 2.7.8.28 | mfv:Mfer_0319 | -
L-glutamate:coenzyme F420-0 ligase (GDP-forming) | 10-[(2S,3S,4R)-5-{[(1S)-1-carboxylatoethyl phosphonato]oxy}-2,3,4-trihydroxypentyl]-8-hydroxy- 2,4-dioxo-2H,3H,4H,10H-pyrimido[4,5-b]quinolin-3-ide + L-Glutamate + GTP → Coenzyme F420-1 + Phosphate + GDP + H+ | cytosol | 6.3.2.31 | mst:Msp_1402 or rxy:Rxyl_0973 or kbs:EPA93_18905 | -
L-glutamate:coenzyme F420-1 ligase (GDP-forming) | Coenzyme F420-1 + L-Glutamate + GTP → GDP + Coenzyme F420 + Phosphate + H+ | cytosol | 6.3.2.34 | mst:Msp_1402 or rxy:Rxyl_0973 or kbs:EPA93_18905 | -